Peptidoglycan biosynthesis in Levilactobacillus koreensis
Subsystem of KBase model GCF_001050435.1, a genome-scale metabolic model of Levilactobacillus koreensis. It holds 7 reactions and 4 genes.
The model file names no subsystems; reactions are grouped by the subsystem or pathway that their identifiers have in BiGG, VMH, KEGG or MetaCyc, so a group may be only a fragment of its pathway.

1. Undecaprenyl-diphosphate phosphohydrolase (rxn03901_c0), EC 3.6.1.27
   H2O + Bactoprenyl diphosphate → Phosphate + 2 H+ + Undecaprenylphosphate  (cytosol)
   Genes: ABN16_RS03190

2. UDPMurAc(oyl-L-Ala-D-gamma-Glu-L-Lys-D-Ala-D-Ala):undecaprenyl-phosphate phospho-N-acetylmuramoyl-pentapeptide-transferase (rxn03903_c0), EC 2.7.8.13
   Undecaprenylphosphate + UDPMurAc(oyl-L-Ala-D-gamma-Glu-L-Lys-D-Ala-D-Ala) ⇌ UMP + MurAc(oyl-L-Ala-D-gamma-Glu-L-Lys-D-Ala-D-Ala)-diphospho- undecaprenol  (cytosol)
   Genes: ABN16_RS11270

3. UDP-N-acetylmuramoyl-L-alanyl-gamma-D-glutamyl-meso-2,6-diaminopimeloyl-D-alanyl-D-alanine:undecaprenyl-phosphate phospho-N-acetylmuramoyl-pentapeptide-transferase (rxn03904_c0), EC 2.7.8.13
   Undecaprenylphosphate + UDP-N-acetylmuramoyl-L-alanyl-D-glutamyl-6-carboxy-L-lysyl-D-alanyl- D-alanine ⇌ UMP + Undecaprenyl-diphospho-N-acetylmuramoyl-L-alanyl-D-glutamyl-meso-2-6-diaminopimeloyl-D-alanyl-D-alanine  (cytosol)
   Genes: ABN16_RS11270

4. UDP-N-acetyl-D-glucosamine:undecaprenyl-diphospho-N-acetylmuramoyl-L-alanyl-gamma-D-glutamyl-meso-2,6-diaminopimeloyl-D-alanyl-D-alanine 4-beta-N-acetylglucosaminlytransferase (rxn03408_c0), EC 2.4.1.227
   UDP-N-acetylglucosamine + Undecaprenyl-diphospho-N-acetylmuramoyl-L-alanyl-D-glutamyl-meso-2-6-diaminopimeloyl-D-alanyl-D-alanine ⇌ UDP + Undecaprenyl-diphospho-N-acetylmuramoyl--N-acetylglucosamine-L-ala-D-glu-meso-2-6-diaminopimeloyl-D-ala-D-ala  (cytosol)
   Genes: ABN16_RS11280

5. Undecaprenyl-diphospho-N-acetylmuramoyl-(N-acetylglucosamine)- (rxn03409_c0), EC 6.3.1.2
   ATP + NH3 + Undecaprenyl-diphospho-N-acetylmuramoyl--N-acetylglucosamine-L-ala-D-glu-meso-2-6-diaminopimeloyl-D-ala-D-ala → ADP + Phosphate + H+ + Undecaprenyl-diphospho-N-acetylmuramoyl-(N-acetylglucosamine)-L-alanyl-D-glutaminyl-meso-2,6-diaminopimeloyl-D-alanyl-D-alanine  (cytosol)
   Genes: ABN16_RS13455

6. UDP-N-acetyl-D-glucosamine:N-acetyl-alpha-D-muramyl(oyl-L-Ala-gamma-D-Glu-L-Lys-D-Ala-D-Ala)-diphosphoundecaprenol 4-beta-N-acetylglucosaminlytransferase (rxn03933_c0), EC 2.4.1.227
   UDP-N-acetylglucosamine + MurAc(oyl-L-Ala-D-gamma-Glu-L-Lys-D-Ala-D-Ala)-diphospho- undecaprenol ⇌ UDP + Undecaprenyl-diphospho-N-acetylmuramoyl-(N-acetylglucosamine)-L-alanyl-gamma-D-glutamyl-L-lysyl-D-alanyl-D-alanine  (cytosol)
   Genes: ABN16_RS11280

7. Undecaprenyl-diphospho-N-acetylmuramoyl-(N-acetylglucosamine)-L-alanyl-gamma-D-glutamyl-L-lysyl-D-alanyl-D-alanine:ammonia ligase (ADP-forming) (rxn03407_c0), EC 6.3.5.-
   ATP + NH3 + Undecaprenyl-diphospho-N-acetylmuramoyl-(N-acetylglucosamine)-L-alanyl-gamma-D-glutamyl-L-lysyl-D-alanyl-D-alanine → ADP + Phosphate + H+ + Undecaprenyl-diphospho-N-acetylmuramoyl-(N-acetylglucosamine)-L-alanyl-D-isoglutaminyl-L-lysyl-D-alanyl-D-alanine  (cytosol)
   Genes: ABN16_RS13455

Genes: ABN16_RS11280, ABN16_RS11270, ABN16_RS13455, ABN16_RS03190